Methane metabolism in Azotobacter vinelandii CA
Subsystem of Path2Models BMID000000142427, a genome-scale metabolic model of Azotobacter vinelandii CA. It holds 27 reactions and 57 genes.
The model assigns no subsystems; reactions are grouped by the KEGG pathway of their KEGG reaction, so a group may be only a fragment of its pathway. Arrows are two-way because the pipeline did not curate directions.

reaction | equation | compartment | EC | gene rule | PMID
D-fructose-1,6-bisphosphate D-glyceraldehyde-3-phosphate-lyase (glycerone-phosphate-forming) | D-fructofuranose 1,6-bisphosphate(4-) <=> D-glyceraldehyde 3-phosphate + glycerone phosphate | intracellular | 4.1.2.13 | AvCA_05600 | -
ATP:glycerone phosphotransferase | H(+) + ADP + glycerone phosphate <=> ATP + glycerone | intracellular | 2.7.1.29 | AvCA_22050 or AvCA_22060 | -
ATP:D-fructose-6-phosphate 1-phosphotransferase | H(+) + D-fructofuranose 1,6-bisphosphate(4-) + ADP <=> ATP + beta-D-fructofuranose 6-phosphate(2-) | intracellular | 2.7.1.11 | AvCA_23410 or AvCA_45640 | -
D-Fructose-1,6-bisphosphate 1-phosphohydrolase | H2O + D-fructofuranose 1,6-bisphosphate(4-) <=> beta-D-fructofuranose 6-phosphate(2-) + phosphate | intracellular | 3.1.3.11 | AvCA_45640 or AvCA_23410 | -
3-Phosphoserine:2-oxoglutarate aminotransferase | 2-oxoglutarate + O-phospho-L-serine <=> 3-phospho-hydroxypyruvate + L-glutamate | intracellular | 2.6.1.52 | AvCA_15820 | -
3-Phospho-D-glycerate:NAD+ 2-oxidoreductase | H(+) + NADH(2-) + 3-phospho-hydroxypyruvate <=> 3-phospho-D-glycerate + NAD(+) | intracellular | 1.1.1.95 | AvCA_39750 or AvCA_48330 | -
2-Phospho-D-glycerate 2,3-phosphomutase | 3-phospho-D-glycerate <=> 2-phospho-D-glycerate | intracellular | 5.4.2.1, 5.4.2.4 | AvCA_04670 or AvCA_27440 | -
2-phospho-D-glycerate hydro-lyase (phosphoenolpyruvate-forming) | H2O + phosphoenolpyruvate <=> 2-phospho-D-glycerate | intracellular | 4.2.1.11 | AvCA_22210 or AvCA_27220 or AvCA_38790 or AvCA_43350 or AvCA_45760 or AvCA_49970 | -
Formate:NAD+ oxidoreductase | formate + NAD(+) <=> NADH(2-) + CO(2) | intracellular | 1.2.1.2 | AvCA_03810 or AvCA_03820 or AvCA_03830 | -
phosphate:oxaloacetate carboxy-lyase (adding phosphate;phosphoenolpyruvate-forming) | H(+) + oxaloacetate + phosphate <=> CO(2) + H2O + phosphoenolpyruvate | intracellular | 4.1.1.31 | AvCA_39300 or AvCA_05450 | -
carbon-monoxide,water:ferredoxin oxidoreductase | CO(2) + reduced ferredoxin <=> oxidized ferredoxin + H2O + carbon monoxide(1+) | intracellular | 1.2.7.4 | AvCA_04490 | -
carbon monoxide dehydrogenase/acetyl-CoA synthase (CODH/ACS) | H(+) + acetyl-CoA(4-) + 5,6,7,8-tetrahydromethanopterin(3-) <=> CoA + 5-methyl-5,6,7,8-tetrahydromethanopterin + carbon monoxide(1+) | intracellular | 1.2.7.4, 1.2.99.2, 2.1.1.245, 2.3.1.-, 2.3.1.169 | AvCA_04490 | -
pyruvate:ferredoxin 2-oxidoreductase (CoA-acetylating) | H(+) + CO(2) + reduced ferredoxin + acetyl-CoA(4-) <=> CoA + oxidized ferredoxin + pyruvate | intracellular | 1.2.7.-, 1.2.7.1 | AvCA_10770 or AvCA_10780 or AvCA_10790 or AvCA_29750 or AvCA_41730 or AvCA_41740 or AvCA_41750 or AvCA_44900 or AvCA_44910 or AvCA_46160 or AvCA_46170 | -
ATP:pyruvate,water phosphotransferase | H2O + pyruvate + ATP <=> 2 H(+) + AMP + phosphoenolpyruvate + phosphate | intracellular | 2.7.9.2 | AvCA_23280 or AvCA_22190 or AvCA_27240 or AvCA_38410 or AvCA_43370 or AvCA_49990 or AvCA_51360 | -
formate:NADP+ oxidoreductase | formate + NADP(+) <=> CO(2) + NADPH | intracellular | 1.2.1.2, 1.2.1.43 | AvCA_03810 or AvCA_03820 or AvCA_03830 | -
S-(hydroxymethyl)glutathione dehydrogenase | H(+) + NADH(2-) + S-formylglutathionate(1-) <=> S-(hydroxymethyl)glutathione(1-) + NAD(+) | intracellular | 1.-.-.-, 1.1.1.284 | AvCA_38750 | -
methanol:NAD+ oxidoreductase | H(+) + NADH(2-) + formaldehyde <=> methanol + NAD(+) | intracellular | 1.1.1.244 | AvCA_05880 or AvCA_47920 | -
Methanol:oxygen oxidereductase | hydrogen peroxide + formaldehyde <=> methanol + dioxygen | intracellular | 1.1.3.13 | AvCA_05880 or AvCA_47920 | -
methanol:ferricytochrome-c oxidoreductase | 2 H(+) + 2 ferrocytochrome c + formaldehyde <=> methanol + 2 ferricytochrome c | intracellular | 1.1.2.7 | AvCA_05880 or AvCA_47920 | -
O-phospho-L-serine phosphohydrolase | H2O + O-phospho-L-serine <=> L-serine + phosphate | intracellular | 3.1.3.2, 3.1.3.26, 3.1.3.3, 3.1.3.8 | AvCA_07410 | -
5,10-Methylenetetrahydrofolate:glycine hydroxymethyltransferase | (6R)-5,10-methylenetetrahydrofolate + H2O + glycine <=> L-serine + (6S)-5,6,7,8-tetrahydrofolate | intracellular | 2.1.2.1 | AvCA_40970 or AvCA_26050 or AvCA_31840 or AvCA_47280 | -
5,10-methylenetetrahydromethanopterin:glycine hydroxymethyltransferase | H2O + glycine + 5,10-methylenetetrahydromethanopterin(3-) <=> L-serine + 5,6,7,8-tetrahydromethanopterin(3-) | intracellular | 2.1.2.-, 2.1.2.1 | AvCA_40970 | -
L-Serine:glyoxylate aminotransferase | L-serine + glyoxylate <=> glycine + 3-hydroxypyruvate | intracellular | 2.6.1.45 | AvCA_40970 | -
acetyl-CoA:phosphate acetyltransferase | CoA + acetyl phosphate(2-) <=> acetyl-CoA(4-) + phosphate | intracellular | 2.3.1.8 | AvCA_34550 or AvCA_41130 or AvCA_44020 | -
Acetate:CoA ligase (AMP-forming) | diphosphate(3-) + AMP + acetyl-CoA(4-) <=> CoA + acetate + ATP | intracellular | 6.2.1.1 | AvCA_34530 or AvCA_42750 | -
ATP:acetate phosphotransferase | acetyl phosphate(2-) + ADP <=> acetate + ATP | intracellular | 2.7.2.1, 2.7.2.15 | AvCA_34560 or AvCA_41120 or AvCA_44030 | -
S-Formylglutathione hydrolase | H2O + S-formylglutathionate(1-) <=> H(+) + formate + glutathione | intracellular | 3.1.2.12 | AvCA_38740 | -